SRR9274897.asm1 (Gibbons-Lab/2021_microbiome_course_data): Vitamins and Cofactor Biosynthesis
Organism: an organism or community that the file does not name
7 reactions and 4 genes.
The model file names no subsystems; reactions are grouped by the subsystem or pathway that their identifiers have in BiGG, VMH, KEGG or MetaCyc, so a group may be only a fragment of its pathway.

- Adenosyl-cobyric acid + 1-Aminopropan-2-ol + ATP -> Adenosyl cobinamide + ADP + H+ + Phosphate in the cytosol. Adenosylcobinamide-phosphate synthase (EC 6.3.1.10), encoded by k141_37_42. KEGG R07302; MetaNetX MNXR95438.
- Adenosyl-cobyric acid + D-1-Aminopropan-2-ol O-phosphate + ATP -> Adenosyl cobinamide phosphate + ADP + H+ + Phosphate in the cytosol. Adenosylcobinamide-phosphate synthase (EC 6.3.1.10), encoded by k141_37_42. Rhea 21896, 21897; KEGG R06529; MetaNetX MNXR95439.
- 4-Amino-5-hydroxymethyl-2-methylpyrimidine + CTP -> 4-Amino-2-methyl-5-phosphomethylpyrimidine + CDP + H+ in the cytosol. Hydroxymethylpyrimidine kinase (CTP), encoded by k141_15_25. MetaNetX MNXR143165.
- 4-Amino-5-hydroxymethyl-2-methylpyrimidine + UTP -> 4-Amino-2-methyl-5-phosphomethylpyrimidine + H+ + UDP in the cytosol. Hydroxymethylpyrimidine kinase (UTP), encoded by k141_15_25. MetaNetX MNXR143166.
- 4-Amino-5-hydroxymethyl-2-methylpyrimidine + GTP -> 4-Amino-2-methyl-5-phosphomethylpyrimidine + GDP + H+ in the cytosol. Hydroxymethylpyrimidine kinase (GTP), encoded by k141_15_25. MetaNetX MNXR143167.
- FADH2 + H+ + 5,10-Methylenetetrahydrofolate -> 5-Methyltetrahydrofolate + FAD in the cytosol. 5,10-methylenetetrahydrofolate reductase (FADH2) (EC 1.7.99.5), encoded by k141_167_140. MetaNetX MNXR101753.
- D-4'-Phosphopantothenate + CTP + L-Cysteine -> N-((R)-4-Phosphopantothenoyl)-L-cysteine + CDP + H+ + Phosphate in the cytosol. Phosphopantothenate-cysteine ligase (EC 6.3.2.5), encoded by k141_56_47. MetaNetX MNXR103118.

Genes: k141_37_42, k141_15_25, k141_167_140, k141_56_47